Glycolysis / Gluconeogenesis - Rhizobium sp. AB2/73
KEGG pathway rhib00010
Organism: Rhizobium sp. AB2/73 (Prokaryotes > Bacteria > Alphaproteobacteria > Rhizobium)
Genes are placed on KEGG's reference pathway by orthology. The organism may not use every step.
Class: Metabolism > Carbohydrate metabolism

Glycolysis is the process of converting glucose into pyruvate and generating small amounts of ATP (energy) and NADH (reducing power). It is a central pathway that produces important precursor metabolites: six-carbon compounds of glucose-6P and fructose-6P and three-carbon compounds of glycerone-P, glyceraldehyde-3P, glycerate-3P, phosphoenolpyruvate, and pyruvate. Acetyl-CoA, another important precursor metabolite, is produced by oxidative decarboxylation of pyruvate. When the enzyme genes of this pathway are examined in completely sequenced genomes, the reaction steps of three-carbon compounds from glycerone-P to pyruvate form a conserved core module, which is found in almost all organisms and which sometimes contains operon structures in bacterial genomes. Gluconeogenesis is a synthesis pathway of glucose from noncarbohydrate precursors. It is essentially a reversal of glycolysis with minor variations of alternative paths.

## Gluconeogenesis, oxaloacetate => fructose-6P (module M00003, complete in this genome)
1) Oxaloacetate => Phosphoenolpyruvate. ATP + Oxaloacetate <=> ADP + Phosphoenolpyruvate + CO2 (R00341, EC 4.1.1.49). Catalysed by phosphoenolpyruvate carboxykinase (ATP): I8E17_17155.
2) Phosphoenolpyruvate <=> 2-Phospho-D-glycerate. 2-Phospho-D-glycerate <=> Phosphoenolpyruvate + H2O (R00658, EC 4.2.1.11). Catalysed by enolase 1/2/3: eno (I8E17_07025).
3) 2-Phospho-D-glycerate <=> 3-Phospho-D-glycerate (R01518, EC 5.4.2.11). Catalysed by 2,3-bisphosphoglycerate-dependent phosphoglycerate mutase: I8E17_04180, I8E17_18105.
4) 3-Phospho-D-glycerate <=> 3-Phospho-D-glyceroyl phosphate. ATP + 3-Phospho-D-glycerate <=> ADP + 3-Phospho-D-glyceroyl phosphate (R01512, EC 2.7.2.3). Catalysed by phosphoglycerate kinase: I8E17_12725.
5) 3-Phospho-D-glyceroyl phosphate <=> D-Glyceraldehyde 3-phosphate. D-Glyceraldehyde 3-phosphate + Orthophosphate + NAD+ <=> 3-Phospho-D-glyceroyl phosphate + NADH + H+ (R01061, EC 1.2.1.12). Catalysed by glyceraldehyde 3-phosphate dehydrogenase (phosphorylating): gap (I8E17_12715).
6) D-Glyceraldehyde 3-phosphate <=> Glycerone phosphate (R01015, EC 5.3.1.1). Catalysed by triosephosphate isomerase (TIM): I8E17_07785, I8E17_28055.
7) Glycerone phosphate + D-Glyceraldehyde 3-phosphate <=> D-Fructose 1,6-bisphosphate. D-Fructose 1,6-bisphosphate <=> Glycerone phosphate + D-Glyceraldehyde 3-phosphate (R01068, EC 4.1.2.13). Catalysed by fructose-bisphosphate aldolase, class I: I8E17_12730; fructose-bisphosphate aldolase, class II: I8E17_23665.
8) D-Fructose 1,6-bisphosphate => D-Fructose 6-phosphate. D-Fructose 1,6-bisphosphate + H2O <=> D-Fructose 6-phosphate + Orthophosphate (R00762, EC 3.1.3.11). Catalysed by fructose-1,6-bisphosphatase I: I8E17_27765.

## Pyruvate oxidation, pyruvate => acetyl-CoA (module M00307, complete in this genome)
1) Pyruvate + Thiamin diphosphate => 2-(alpha-Hydroxyethyl)thiamine diphosphate. Pyruvate + Thiamin diphosphate <=> 2-(alpha-Hydroxyethyl)thiamine diphosphate + CO2 (R00014, EC 1.2.4.1). Catalysed by pyruvate dehydrogenase E1 component subunit alpha: pdhA (I8E17_07035); pyruvate dehydrogenase E1 component subunit beta: I8E17_07040.
2) 2-(alpha-Hydroxyethyl)thiamine diphosphate + Enzyme N6-(lipoyl)lysine <=> [Dihydrolipoyllysine-residue acetyltransferase] S-acetyldihydrolipoyllysine + Thiamin diphosphate (R03270, EC 1.2.4.1). Catalysed by pyruvate dehydrogenase E1 component subunit alpha: pdhA; pyruvate dehydrogenase E1 component subunit beta: I8E17_07040.
3) [Dihydrolipoyllysine-residue acetyltransferase] S-acetyldihydrolipoyllysine <=> Acetyl-CoA + Enzyme N6-(dihydrolipoyl)lysine. Acetyl-CoA + Enzyme N6-(dihydrolipoyl)lysine <=> CoA + [Dihydrolipoyllysine-residue acetyltransferase] S-acetyldihydrolipoyllysine (R02569, EC 2.3.1.12). Catalysed by pyruvate dehydrogenase E2 component (dihydrolipoyllysine-residue acetyltransferase): I8E17_07045.
Alternative to steps 1-3: Pyruvate => Acetyl-CoA. Pyruvate + CoA + NAD+ <=> Acetyl-CoA + CO2 + NADH + H+ (R00209, EC 1.2.1.104). Catalysed by pyruvate dehydrogenase E1 component subunit alpha: pdhA; pyruvate dehydrogenase E1 component subunit beta: I8E17_07040; dihydrolipoyl dehydrogenase: lpdA (I8E17_07055), I8E17_14820, lpdA (I8E17_28300); pyruvate dehydrogenase E2 component (dihydrolipoyllysine-residue acetyltransferase): I8E17_07045.
4) Enzyme N6-(dihydrolipoyl)lysine <=> Enzyme N6-(lipoyl)lysine. Enzyme N6-(dihydrolipoyl)lysine + NAD+ <=> Enzyme N6-(lipoyl)lysine + NADH + H+ (R07618, EC 1.8.1.4). Catalysed by dihydrolipoyl dehydrogenase: lpdA, I8E17_14820.

## Glycolysis (Embden-Meyerhof pathway), glucose => pyruvate (module M00001, partly present)
1) alpha-D-Glucose => alpha-D-Glucose 6-phosphate. ATP + alpha-D-Glucose <=> ADP + alpha-D-Glucose 6-phosphate (R01786, EC 2.7.1.2). Catalysed by glucokinase: I8E17_18120; glucokinase: I8E17_24145. Alternatively: Polyphosphate + alpha-D-Glucose <=> Polyphosphate + alpha-D-Glucose 6-phosphate (R02189, EC 2.7.1.63). Catalysed by polyphosphate glucokinase: I8E17_30705.
2) alpha-D-Glucose 6-phosphate <=> D-Fructose 6-phosphate (R13199, EC 5.3.1.9). Catalysed by glucose-6-phosphate isomerase: pgi (I8E17_00540).
3) D-Fructose 6-phosphate => D-Fructose 1,6-bisphosphate. Reaction R00756 or R05805. No gene is listed for this step.
4) D-Fructose 1,6-bisphosphate <=> Glycerone phosphate + D-Glyceraldehyde 3-phosphate. Reaction R01068 (I8E17_12730, I8E17_23665), as in step 7 of module M00003.
5) Glycerone phosphate <=> D-Glyceraldehyde 3-phosphate. Reaction R01015 (I8E17_07785, I8E17_28055), as in step 6 of module M00003.
6) D-Glyceraldehyde 3-phosphate <=> 3-Phospho-D-glyceroyl phosphate. Reaction R01061 (gap), as in step 5 of module M00003.
7) 3-Phospho-D-glyceroyl phosphate <=> 3-Phospho-D-glycerate. Reaction R01512 (I8E17_12725), as in step 4 of module M00003.
8) 3-Phospho-D-glycerate <=> 2-Phospho-D-glycerate. Reaction R01518 (I8E17_04180, I8E17_18105), as in step 3 of module M00003.
9) 2-Phospho-D-glycerate <=> Phosphoenolpyruvate. Reaction R00658 (eno), as in step 2 of module M00003.
10) Phosphoenolpyruvate => Pyruvate. ATP + Pyruvate <=> ADP + Phosphoenolpyruvate (R00200, EC 2.7.1.40). Catalysed by pyruvate kinase: pyk (I8E17_12905).

## Further reactions
alpha-D-Glucose <=> beta-D-Glucose (R01602, EC 5.1.3.3). Catalysed by aldose 1-epimerase: I8E17_15895.
beta-D-Glucose => beta-D-Glucose 6-phosphate. ATP + beta-D-Glucose <=> ADP + beta-D-Glucose 6-phosphate (R01600, EC 2.7.1.2). Catalysed by glucokinase: I8E17_18120; glucokinase: I8E17_24145.
beta-D-Glucose => beta-D-Glucose 6-phosphate. Polyphosphate + beta-D-Glucose <=> Polyphosphate + beta-D-Glucose 6-phosphate (R02187, EC 2.7.1.63). Catalysed by polyphosphate glucokinase: I8E17_30705.
alpha-D-Glucose 6-phosphate <=> beta-D-Glucose 6-phosphate (R02739, EC 5.3.1.9). Catalysed by glucose-6-phosphate isomerase: pgi.
alpha-D-Glucose 6-phosphate <=> beta-D-Fructose 6-phosphate (R02740, EC 5.3.1.9). Catalysed by glucose-6-phosphate isomerase: pgi.
D-Fructose 6-phosphate <=> D-Fructose 1,6-bisphosphate. Diphosphate + D-Fructose 6-phosphate <=> Orthophosphate + D-Fructose 1,6-bisphosphate (R00764, EC 2.7.1.90). Catalysed by diphosphate-dependent phosphofructokinase: I8E17_09930.
Pyruvate <=> Phosphoenolpyruvate. ATP + Pyruvate + Orthophosphate <=> AMP + Phosphoenolpyruvate + Diphosphate (R00206, EC 2.7.9.1). Catalysed by pyruvate, orthophosphate dikinase: I8E17_02820.
Acetate => Acetyl-CoA. ATP + Acetate + CoA <=> AMP + Diphosphate + Acetyl-CoA (R00235, EC 6.2.1.1). Catalysed by acetyl-CoA synthetase: I8E17_14245, acs (I8E17_16895).
Acetaldehyde <=> Acetate. Acetaldehyde + NAD+ + H2O <=> Acetate + NADH + H+ (R00710, EC 1.2.1.3). Catalysed by aldehyde dehydrogenase (NAD+): I8E17_20605, I8E17_28380, I8E17_31660.
Acetaldehyde <=> Acetate. Acetaldehyde + NADP+ + H2O <=> Acetate + NADPH + H+ (R00711, EC 1.2.1.-). Catalysed by aldehyde dehydrogenase: I8E17_20755.
Ethanol <=> Acetaldehyde. Ethanol + NADP+ <=> Acetaldehyde + NADPH + H+ (R00746, EC 1.1.1.2). Catalysed by alcohol dehydrogenase (NADP+): I8E17_09400.
Ethanol <=> Acetaldehyde. Ethanol + NAD+ <=> Acetaldehyde + NADH + H+ (R00754, EC 1.1.1.1). Catalysed by alcohol dehydrogenase: I8E17_03225; S-(hydroxymethyl)glutathione dehydrogenase / alcohol dehydrogenase: I8E17_08000, I8E17_32125; alcohol dehydrogenase, propanol-preferring: I8E17_03225, adhP (I8E17_20960), I8E17_21105, I8E17_31655.
D-Glucose 1-phosphate <=> alpha-D-Glucose 6-phosphate (R00959, EC 5.4.2.2). Catalysed by phosphoglucomutase: I8E17_13220.

## Other genes on the map
I8E17_19935: cytochrome c [K06150; EC 1.1.99.3]

## Modules complete in this genome
Glycolysis, core module involving three-carbon compounds (M00002)
Gluconeogenesis, oxaloacetate => fructose-6P (M00003)
Pyruvate oxidation, pyruvate => acetyl-CoA (M00307)
